A KEGG organism pathway
Organism: Bacillus subtilis subsp. subtilis BAB-1 (Prokaryotes > Bacteria > Bacilli > Bacillus)
The steps and any description are KEGG's general ones. This genome's genes are matched to them by orthology.

Reactions:
- 5-Oxoproline => L-Glutamate. ATP + 5-Oxoproline + 2 H2O <=> ADP + Orthophosphate + L-Glutamate (R00251, EC 3.5.2.9). Catalysed by 5-oxoprolinase (ATP-hydrolysing) subunit A: I653_02070.
- Glutathione => Glutathione disulfide. Hydrogen peroxide + 2 Glutathione <=> Glutathione disulfide + 2 H2O (R00274, EC 1.11.1.9). Catalysed by glutathione peroxidase: I653_10410.
- Glutathione => Cys-Gly + L-Glutamate. Glutathione + H2O <=> Cys-Gly + L-Glutamate (R00494, EC 3.4.19.13). Catalysed by gamma-glutamyltranspeptidase / glutathione hydrolase: I653_09575.
- Cys-Gly => Glycine + L-Cysteine. Cys-Gly + H2O <=> L-Cysteine + Glycine (R00899, EC 3.4.11.1). Catalysed by leucyl aminopeptidase: I653_15440.
- Glutathione + L-Amino acid => (5-L-Glutamyl)-L-amino acid + Cys-Gly. Glutathione + L-Amino acid <=> Cys-Gly + (5-L-Glutamyl)-L-amino acid (R01262, EC 2.3.2.2). Catalysed by gamma-glutamyltranspeptidase / glutathione hydrolase: I653_09575.
- R-S-Glutathione => R-S-Cysteinylglycine + L-Glutamate. R-S-Glutathione + H2O <=> R-S-Cysteinylglycine + L-Glutamate (R03916, EC 2.3.2.2). Catalysed by gamma-glutamyltranspeptidase / glutathione hydrolase: I653_09575.
- R-S-Cysteinylglycine => S-Substituted L-cysteine + Glycine. R-S-Cysteinylglycine + H2O <=> S-Substituted L-cysteine + Glycine (R04951, EC 3.4.11.1). Catalysed by leucyl aminopeptidase: I653_15440.
- NADP+ => NADPH. Isocitrate + NADP+ <=> 2-Oxoglutarate + CO2 + NADPH + H+ (R00267, EC 1.1.1.42). Catalysed by isocitrate dehydrogenase: I653_13915.
- NADP+ => NADPH. 6-Phospho-D-gluconate + NADP+ <=> D-Ribulose 5-phosphate + CO2 + NADPH + H+ (R01528, EC 1.1.1.44). Catalysed by 6-phosphogluconate dehydrogenase: I653_19675, I653_11435, I653_12395.
- NADP+ => NADPH. beta-D-Glucose 6-phosphate + NADP+ <=> D-Glucono-1,5-lactone 6-phosphate + NADPH + H+ (R02736, EC 1.1.1.363, 1.1.1.49). Catalysed by glucose-6-phosphate 1-dehydrogenase: I653_11430.
- Putrescine => Spermidine. S-Adenosylmethioninamine + Putrescine <=> 5'-Methylthioadenosine + Spermidine (R01920, EC 2.5.1.16). Catalysed by spermidine synthase: I653_18380.
- Cadaverine => Aminopropylcadaverine. S-Adenosylmethioninamine + Cadaverine <=> 5'-Methylthioadenosine + Aminopropylcadaverine (R08359, EC 2.5.1.16). Catalysed by spermidine synthase: I653_18380.

The pathway described above: Glutathione metabolism - Bacillus subtilis subsp. subtilis BAB-1
KEGG pathway bsy00480
Class: Metabolism > Metabolism of other amino acids
